Heavy Metal Tolerance in an organism or community that the file does not name
Subsystem of SRR9206330.asm1 (Gibbons-Lab/2021_microbiome_course_data), a genome-scale metabolic model of an organism or community that the file does not name. It holds 4 reactions and 1 gene.
The model file names no subsystems; reactions are grouped by the subsystem or pathway that their identifiers have in BiGG, VMH, KEGG or MetaCyc, so a group may be only a fragment of its pathway.

1. Cadmium  Cd2  transport out via proton antiport  cytosolexternal
   Cadmium [cytosol] + H+ [periplasm] -> Cadmium [extracellular space] + H+ [cytosol]
   Genes: k141_94_7

2. Cadmium  Cd2  transport out via proton antiport  periplasmexternal
   Cadmium [periplasm] + H+ [periplasm] -> Cadmium [extracellular space] + H+ [cytosol]
   Genes: k141_94_7

3. Zinc  Zn2  transport out via proton antiport  cytosolexternal
   H+ [periplasm] + Zinc [cytosol] -> H+ [cytosol] + Zinc [extracellular space]
   Genes: k141_94_7

4. Zinc  Zn2  transport out via proton antiport  periplasmexternal
   H+ [periplasm] + Zinc [periplasm] -> H+ [cytosol] + Zinc [extracellular space]
   Genes: k141_94_7